# Two-component system - Saccharolobus solfataricus SULA
KEGG pathway ssoa02020
Organism: Saccharolobus solfataricus SULA (Prokaryotes > Archaea > Thermoproteota > Saccharolobus)
The steps and any description are KEGG's general ones. This genome's genes are matched to them by orthology.
Class: Environmental Information Processing > Signal transduction

## Genes
  pstS (SULA_1512): phosphate ABC transporter substrate-binding protein PstS [K02040]
  SULA_2246: CoA ester lyase [K01644; EC 4.1.3.34]
  SULA_1229: CitG family protein [K05966; EC 2.4.2.52]
  SULA_0664: NADP-dependent malic enzyme [K00027; EC 1.1.1.38]
  SULA_0237: glutamine synthetase [K01915; EC 6.3.1.2]
  glnA (SULA_1384): type I glutamate--ammonia ligase [K01915; EC 6.3.1.2]
  SULA_0668: thiolase domain-containing protein [K00626; EC 2.3.1.9]
  SULA_0180: acetyl-CoA C-acyltransferase [K00626; EC 2.3.1.9]
  SULA_2802: thiolase domain-containing protein [K00626; EC 2.3.1.9]
  SULA_2803: thiolase domain-containing protein [K00626; EC 2.3.1.9]
  SULA_0429: thiolase domain-containing protein [K00626; EC 2.3.1.9]
